One subsystem of 148942.549 (emmamglass/PATHGENN), a genome-scale metabolic model of Streptococcus equi subsp. equi: 5 reactions and 8 genes.
The model file names no subsystems; reactions are grouped by the subsystem or pathway that their identifiers have in BiGG, VMH, KEGG or MetaCyc, so a group may be only a fragment of its pathway.
The model names genes by KEGG entries, such as achr:C2U31_11105. These are probably homologs, not this organism's own genes.

reaction | equation | compartment | EC | gene rule | PMID
ATP:propanoate phosphotransferase | Propionate + ATP <=> Propionyl phosphate + ADP | cytosol | 2.7.2.1, 2.7.2.15 | achr:C2U31_11105 or sez:Sez_0124 | -
PTAALT-RXN | Propionyl-CoA + Phosphate <=> CoA + Propionyl phosphate | cytosol | 2.3.1.-, 2.3.1.222, 2.3.1.8 | seq:SZO_09240 | -
2-Hydroxybutyrate:NAD+ oxidoreductase | 2-Hydroxybutyrate + NAD <=> 2-Oxobutyrate + NADH + H+ | cytosol | 1.1.1.27 | sez:Sez_1022 | -
2-Oxobutanoate formate lyase | CoA + 2-Oxobutyrate <=> Formate + Propionyl-CoA | cytosol | 2.3.1.-, 2.3.1.54 | sezo:SeseC_02455 or seq:SZO_16510 | -
Acetoacetyl-CoA:acetate CoA-transferase | Acetate + Acetoacetyl-CoA <=> Acetyl-CoA + Acetoacetate | cytosol | 2.8.3.-, 2.8.3.8 | sez:Sez_1435 or seq:SZO_05200 | -

Genes: achr:C2U31_11105, sez:Sez_0124, seq:SZO_09240, sez:Sez_1022, sezo:SeseC_02455, seq:SZO_16510, sez:Sez_1435, seq:SZO_05200

Subsystem: Propanoate metabolism